AGORA2 Salmonella enterica subsp enterica serovar Agona str 56 O 08: Purine catabolism
Organism: Salmonella enterica subsp enterica serovar Agona str 56 O 08
17 reactions and 23 genes.

- 5-amino-1-(5-phospho-D-ribosyl)imidazole-4-carboxylate + proton -> 5-amino-1-(5-phospho-D-ribosyl)imidazole + Carbon dioxide in the cytosol. 5aizc decarboxylase (EC 4.1.1.21), encoded by (SA56_RS09040 and SA56_RS09035) or SA56_RS09035 or SA56_RS09040. MetaNetX MNXR81638.
- 5-Hydroxyisourate + Water <-> 5-Hydroxy-2-oxo-4-ureido-2,5-dihydro-1H-imidazole-5-carboxylate + proton in the cytosol. 5-Hydroxyisourate amidohydrolase, encoded by WP_000126601.1 or WP_000459942.1 or SA56_RS20760.
- Adenosine + Water + proton -> Inosine + Ammonium in the cytosol. Adenosine Deaminase (EC 3.5.4.4), encoded by WP_000565565.1 or SA56_RS11875. Rhea 24411; KEGG R01560; MetaNetX MNXR95432.
- Inosine + hydrogenphosphate <-> Hypoxanthine + alpha-D-Ribose 1-phosphate in the cytosol. Purine-Nucleoside Phosphorylase (Inosine) (EC 2.4.2.1, 2.4.2.15), encoded by SA56_RS15610 or SA56_RS14150 or (WP_000224864.1 or WP_001119748.1). Rhea 27649; KEGG R01863; MetaNetX MNXR103347.
- Deoxyinosine + hydrogenphosphate <-> 2-Deoxy-D-ribose 1-phosphate + Hypoxanthine in the cytosol. Purine-Nucleoside Phosphorylase (Deoxyinosine) (EC 2.4.2.1, 2.4.2.4), encoded by SA56_RS15610 or SA56_RS14150 or (WP_000224864.1 or WP_001119748.1). Rhea 27753; KEGG R02748; MetaNetX MNXR103348.
- 2-deoxyadenosine + hydrogenphosphate <-> 2-Deoxy-D-ribose 1-phosphate + Adenine in the cytosol. Purine-Nucleoside Phosphorylase (Deoxyadenosine) (EC 2.4.2.1), encoded by SA56_RS15610 or SA56_RS14150 or (WP_001119748.1 or WP_000224864.1). Rhea 27745; KEGG R02557; MetaNetX MNXR103344.
- Deoxyguanosine + hydrogenphosphate <-> 2-Deoxy-D-ribose 1-phosphate + Guanine in the cytosol. Purine-Nucleoside Phosphorylase (Deoxyguanosine) (EC 2.4.2.1, 2.4.2.4), encoded by SA56_RS15610 or SA56_RS14150 or (WP_001119748.1 or WP_000224864.1). Rhea 27741; KEGG R01969; MetaNetX MNXR103346.
- Guanine + Water + proton -> Ammonium + Xanthine in the cytosol. Guanine Deaminase (EC 3.5.4.3), encoded by SA56_RS11875 or WP_000565565.1. Rhea 14668; KEGG R01676; MetaNetX MNXR100464.
- Diphosphate + Xanthosine 5-phosphate <-> 5-Phospho-alpha-D-ribose 1-diphosphate + Xanthine in the cytosol. Xanthine phosphoribosyltransferase, reversible (EC 2.4.2.22, 2.4.2.8), encoded by SA56_RS25865 or SA56_RS25585 or WP_001292018.1. MetaNetX MNXR70076.
- Guanosine + hydrogenphosphate <-> Guanine + alpha-D-Ribose 1-phosphate in the cytosol. Purine-Nucleoside Phosphorylase (Guanosine) (EC 2.4.2.1, 2.4.2.15), encoded by SA56_RS15610 or SA56_RS14150 or (WP_000224864.1 or WP_001119748.1). Rhea 13236; KEGG R02147; MetaNetX MNXR103345.
- Nebularine + hydrogenphosphate <-> Purine + alpha-D-Ribose 1-phosphate in the cytosol. Purine nucleoside:orthophosphate ribosyltransferase, encoded by WP_001119748.1 or WP_000224864.1.
- Adenosine + Water -> Adenine + D-ribose in the cytosol. adenosine hydrolase (EC 3.2.2.8), encoded by SA56_RS15220. MetaNetX MNXR68287.
- Allantoin + Water -> allantoate + proton in the cytosol. allantoinase (EC 3.5.2.5), encoded by SA56_RS08985. MetaNetX MNXR81659.
- allantoate + Water <-> (-)-Ureidoglycolate + Urea in the cytosol. Allantoate amidinohydrolase (EC 3.5.3.4), encoded by WP_000195681.1. MetaNetX MNXR665.
- Nicotinamide adenine dinucleotide + (-)-Ureidoglycolate -> proton + Nicotinamide adenine dinucleotide - reduced + Oxalureate in the cytosol. ureidoglycolate dehydrogenase (EC 1.1.1.154), encoded by (SA56_RS09010 or WP_000104231.1 or WP_000703929.1) or (SA56_RS09010 or WP_000104231.1 or WP_000703929.1). MetaNetX MNXR5296.
- Nicotinamide adenine dinucleotide phosphate + (-)-Ureidoglycolate <-> proton + Nicotinamide adenine dinucleotide phosphate - reduced + Oxalureate in the cytosol. (S)-urdglyc[c]:nad[c]P+ oxidoreductase (EC 1.1.1.154), encoded by (WP_000703929.1 or WP_000104231.1 or SA56_RS09010) or (SA56_RS09010 or WP_000104231.1 or WP_000703929.1). MetaNetX MNXR6856.
- Water + IMP -> Inosine + hydrogenphosphate in the cytosol. 5-Nucleotidase (IMP) (EC 3.1.3.5, 3.1.3.99), encoded by SA56_RS23505 or SA56_RS08845 or SA56_RS15305. Rhea 27721; KEGG R01126; MetaNetX MNXR102030.